Generated from BioCyc Pathway/Genome Database (bernardnguyen/RetSynth): 5-deoxystrigol biosynthesis
Organism: an organism or community that the file does not name
5 reactions and 3 genes.

reaction | equation | compartment | EC | gene rule | PMID
RXN-13641: beta-carotene 9-cis-all-trans isomerase | all-trans-beta-carotene ⇌ 9-cis-beta-carotene | CCO-CYTOSOL | 5.2.1.14 | G-15330 | -
RXN-13642: 9-cis-beta-carotene 9',10'-cleavage dioxygenase | 9-cis-beta-carotene + oxygen → 9-cis-10'-apo-beta-carotenal + beta-ionone | CCO-CYTOSOL | 1.13.11.68 | AT2G44990 | -
RXN-13643: 9-cis-10'-apo-beta-carotenal cleavage dioxygenase | 9-cis-10'-apo-beta-carotenal + 2 oxygen → carlactone + (2E,4E,6E)-7-hydroxy-4-methylhepta-2,4,6-trienal | CCO-CYTOSOL | 1.13.11.69 | AT4G32810 | -
RXN-13644 | carlactone + oxygen + an oxidized electron acceptor → carlactone carboxylate + a reduced electron acceptor + H+ | CCO-CYTOSOL | - | - | -
RXN-13645 | carlactone carboxylate + an oxidized electron acceptor + H+ → (+)-5-deoxystrigol + a reduced electron acceptor | CCO-CYTOSOL | - | - | -

Genes: G-15330, AT4G32810, AT2G44990